One subsystem of KBase model GCF_000157895.3, a genome-scale metabolic model of Mycobacterium kansasii ATCC 12478: 5 reactions and 7 genes.
The model file names no subsystems; reactions are grouped by the subsystem or pathway that their identifiers have in BiGG, VMH, KEGG or MetaCyc, so a group may be only a fragment of its pathway.

reaction | equation | compartment | EC | gene rule | PMID
dTTP:alpha-D-glucose-1-phosphate thymidylyltransferase | Glucose-1-phosphate + TTP <-> PPi + dTDPglucose | cytosol | 2.7.7.24 | rfbA [MKAN_RS16500] | -
dTDPglucose 4,6-hydro-lyase | dTDPglucose -> H2O + dTDP-4-oxo-6-deoxy-D-glucose | cytosol | 4.2.1.46 | rfbB [MKAN_RS19090] and MKAN_RS12355 | -
dTDP-4-dehydro-6-deoxy-D-glucose 3,5-epimerase | dTDP-4-oxo-6-deoxy-D-glucose <-> dTDP-4-oxo-L-rhamnose | cytosol | 5.1.3.13 | MKAN_RS26200 and rfbC [MKAN_RS19085] | -
dTDP-6-deoxy-L-mannose:NADP+ 4-oxidoreductase | NADP + dTDP-rhamnose <-> NADPH + H+ + dTDP-4-oxo-L-rhamnose | cytosol | 1.1.1.133 | rfbD [MKAN_RS20225] | -
1D-myo-Inositol 3-phosphate phosphohydrolase | H2O + Inositol 3-phosphate -> Phosphate + L-Inositol | cytosol | 3.1.3.25 | MKAN_RS24230 | -

Subsystem: Streptomycin biosynthesis